177416.18 (emmamglass/PATHGENN): Transport
Organism: Francisella tularensis subsp. tularensis SCHU S4
36 reactions.
The model file names no subsystems; reactions are grouped by the subsystem or pathway that their identifiers have in BiGG, VMH, KEGG or MetaCyc, so a group may be only a fragment of its pathway.

- Co2+ [extracellular] => Co2+ [cytosol]. cobalt (Co+2) transport via diffusion (extracellular to periplasm), no gene assigned.
- Nicotinamide [extracellular] => Nicotinamide [cytosol]. Nicotinamide Transport, no gene assigned.
- L-Tryptophan [extracellular] => L-Tryptophan [cytosol]. tryptophan uptake, no gene assigned.
- Cl- [extracellular] => Cl- [cytosol]. chloride (Cl-1) transport via diffusion (extracellular to periplasm), no gene assigned.
- BIOT [extracellular] => BIOT [cytosol]. TRANS-RXN0-240.cp, no gene assigned.
- Mn2+ [extracellular] => Mn2+ [cytosol]. manganese transport in via permease (no H+), no gene assigned.
- L-Leucine [extracellular] => L-Leucine [cytosol]. L-leucine transport via diffusion (extracellular to periplasm), no gene assigned.
- L-Histidine [extracellular] => L-Histidine [cytosol]. L-histidine transport via diffusion (extracellular to periplasm), no gene assigned.
- Ca2+ [extracellular] => Ca2+ [cytosol]. calcium (Ca+2) transport via diffusion (extracellular to periplasm), no gene assigned.
- HYXN [extracellular] => HYXN [cytosol]. Hypoxanthine transport via diffusion (extracellular to periplasm), no gene assigned.
- PAN [extracellular] => PAN [cytosol]. Pantothenate transport via diffusion, no gene assigned.
- Pyridoxol [extracellular] => Pyridoxol [cytosol]. Vitamin B6 Transport (Plasma Membrane), no gene assigned.
- Riboflavin [extracellular] => Riboflavin [cytosol]. Riboflavin permease, no gene assigned.
- Thyminose [extracellular] => Thyminose [cytosol]. Trans-Rxnavi-26433.Ce.Brachyexp.2-Deoxyribose_2-Deoxyribose, no gene assigned.
- K+ [extracellular] => K+ [cytosol]. Potassium uptake (EC 1.A.1.-.-), no gene assigned.
- Na+ [extracellular] + PAN [extracellular] => Na+ [cytosol] + PAN [cytosol]. Pantothenate sodium symporter (periplasm), no gene assigned.
- L-Valine [extracellular] => L-Valine [cytosol]. Trans-Rxnbwi-115362.Ce.Maizeexp.Val_Val, no gene assigned.
- L-Methionine [extracellular] => L-Methionine [cytosol]. L-methionine transport via diffusion (extracellular to periplasm), no gene assigned.
- L-Cysteine [extracellular] => L-Cysteine [cytosol]. L-cysteine transport via diffusion (extracellular to periplasm), no gene assigned.
- Mg [extracellular] => Mg [cytosol]. magnesium transport in/out via permease (no H+) (EC 1.A.35.-.-), no gene assigned.
- L-Lysine [extracellular] => L-Lysine [cytosol]. L-lysine transport via diffusion (extracellular to periplasm), no gene assigned.
- Folate [extracellular] => Folate [cytosol]. Folate Transport (Plasma Membrane), no gene assigned.
- L-Tyrosine [extracellular] => L-Tyrosine [cytosol]. L-tyrosine transport via diffusion (extracellular to periplasm), no gene assigned.
- L-Isoleucine [extracellular] => L-Isoleucine [cytosol]. L-isoleucine transport via diffusion (extracellular to periplasm), no gene assigned.
- Phosphate [extracellular] => Phosphate [cytosol]. phosphate transport via diffusion (extracellular to periplasm), no gene assigned.
- L-Arginine [extracellular] => L-Arginine [cytosol]. L-arginine transport via diffusion (extracellular to periplasm), no gene assigned.
- L-Phenylalanine [extracellular] => L-Phenylalanine [cytosol]. L-phenylalanine transport via diffusion (extracellular to periplasm), no gene assigned.
- L-Proline [extracellular] => L-Proline [cytosol]. L-proline transport via diffusion (extracellular to periplasm), no gene assigned.
- L-Serine [extracellular] => L-Serine [cytosol]. L-serine transport via diffusion (extracellular to periplasm), no gene assigned.
- D-Glucose [extracellular] => D-Glucose [cytosol]. glucose transport via diffusion (extracellular to periplasm), no gene assigned.
- L-Glutamine [extracellular] => L-Glutamine [cytosol]. L-glutamine transport via diffusion (extracellular to periplasm), no gene assigned.
- Glycine [extracellular] => Glycine [cytosol]. Trans-Rxnbwi-115362.Ce.Maizeexp.Gly_Gly, no gene assigned.
- L-Threonine [extracellular] => L-Threonine [cytosol]. L-threonine transport via diffusion (extracellular to periplasm), no gene assigned.
- Cytosine [extracellular] => Cytosine [cytosol]. cytosine transport via diffusion (extracellular to periplasm), no gene assigned.
- L-Glutamate [extracellular] + L-Aspartate [extracellular] => L-Glutamate [cytosol] + L-Aspartate [cytosol]. aspartate-glutamate peroxisomal shuttle, no gene assigned.
- L-Asparagine [extracellular] => L-Asparagine [cytosol]. Trans-Rxnbwi-115362.Ce.Maizeexp.Asn_Asn, no gene assigned.